KBase model GCF_000513295.1: Biotin metabolism
Organism: Magnetospirillum gryphiswaldense MSR-1 v2
3 reactions and 3 genes.
The model file names no subsystems; reactions are grouped by the subsystem or pathway that their identifiers have in BiGG, VMH, KEGG or MetaCyc, so a group may be only a fragment of its pathway.

1. 6-Carboxyhexanoyl-CoA:L-alanine C-carboxyhexanoyltransferase (decarboxylating), EC 2.3.1.47
   L-Alanine + H+ + Pimeloyl-CoA -> CoA + CO2 + 8-Amino-7-oxononanoate  (cytosol)
   Genes: MGMSR_RS04515

2. S-Adenosyl-L-methionine:8-amino-7-oxononanoate aminotransferase, EC 2.6.1.62
   S-Adenosyl-L-methionine + 8-Amino-7-oxononanoate <-> 7-8-Diaminononanoate + S-Adenosyl-4-methylthio-2-oxobutanoate  (cytosol)
   Genes: MGMSR_RS01500

3. 7,8-Diaminononanoate:carbon-dioxide cyclo-ligase, EC 6.3.3.3
   ATP + CO2 + 7-8-Diaminononanoate -> ADP + Phosphate + 3 H+ + Dethiobiotin  (cytosol)
   Genes: MGMSR_RS04500